One subsystem of Results_151006_Aerobic_0.25_iMM904_NADcorrected_1127_FTHFLm_g_m_n_c (tlawrence3/Tasmanian-Devil), a genome-scale metabolic model of Saccharomyces cerevisiae S288C: 15 reactions and 23 genes.
The model file names no subsystems; reactions are grouped by the subsystem or pathway that their identifiers have in BiGG, VMH, KEGG or MetaCyc, so a group may be only a fragment of its pathway.

1. Aconitate hydratase, EC 4.2.1.3
   Citrate ⇌ Isocitrate  (cytosol)
   Genes: ACO1

2. R_ICDHy
   Isocitrate → 2_Oxoglutarate + CO2  (cytosol)
   Genes: IDP2

3. Fumarase, EC 4.2.1.2
   Fumarate ⇌ L_Malate  (cytosol)
   Genes: FUM1

4. Malate dehydrogenase, EC 1.1.1.299, 1.1.1.37
   L_Malate ⇌ Oxaloacetate  (cytosol)
   Genes: MDH2

5. Succinate dehydrogenase, EC 1.3.5.1
   Succinate ⇌ Fumarate  (mitochondrion)
   Genes: (SDH3 and SDH1 and SDH2 and SHH4) or (SDH4 and SDH1 and SDH2 and SHH3) or (SDH4 and SDH9 and SDH3 and SDH2) or (SDH4 and SDH3 and SDH1 and SDH2)

6. Fumarase  mitochondrial, EC 4.2.1.2
   Fumarate ⇌ L_Malate  (mitochondrion)
   Genes: FUM1

7. Malate dehydrogenase  mitochondrial, EC 1.1.1.299, 1.1.1.37
   L_Malate ⇌ Oxaloacetate  (mitochondrion)
   Genes: MDH1

8. Citrate synthase, EC 2.3.3.1, 2.3.3.16, 2.3.3.3
   Acetyl_CoA + Oxaloacetate → Citrate + Coenzyme_A  (mitochondrion)
   Genes: CIT1 or CIT3

9. Aconitate hydratase, EC 4.2.1.3
   Citrate ⇌ Isocitrate  (mitochondrion)
   Genes: ACO1 or ACO2

10. Isocitrate dehydrogenase  NAD, EC 1.1.1.286, 1.1.1.41
   Isocitrate → 2_Oxoglutarate + CO2  (mitochondrion)
   Genes: IDH1 and IDH2

11. Oxoglutarate dehydrogenase  lipoamide, EC 1.2.4.2
   2_Oxoglutarate + Lipoamide ⇌ CO2 + S_Succinyldihydrolipoamide  (mitochondrion)
   Genes: KGD1 and KGD2 and LPD1

12. Oxoglutarate dehydrogenase  dihydrolipoamide S succinyltransferase, EC 2.3.1.61
   Coenzyme_A + S_Succinyldihydrolipoamide → Dihydrolipoamide + Succinyl_CoA  (mitochondrion)
   Genes: KGD1 and KGD2 and LPD1

13. Succinate  CoA ligase  ADP forming, EC 6.2.1.5
   Coenzyme_A + Succinate ⇌ Succinyl_CoA  (mitochondrion)
   Genes: LSC2 and LSC1

14. Isocitrate dehydrogenase  NADP, EC 1.1.1.42
   Isocitrate → 2_Oxoglutarate + CO2  (mitochondrion)
   Genes: IDP1

15. Succinate dehydrogenase  ubiquinone 6   mitochondrial, EC 1.3.5.1
   Ubiquinone_6 + Succinate ⇌ Fumarate + Ubiquinol_6  (mitochondrion)
   Genes: (SDH4 and SDH3 and SDH1 and SDH2) or (SDH3 and SDH1 and SDH2 and SHH4) or (SDH4 and SDH1 and SDH2 and SHH3) or (SDH4 and SDH9 and SDH3 and SDH2)

Genes: ACO1, ACO2, KGD1, KGD2, LPD1, CIT1, CIT3, FUM1, IDH1, IDH2, IDP2, IDP1, MDH2, MDH1, SDH3, SDH1, SDH2, SHH4, SDH4, SHH3, SDH9, LSC2, LSC1

Subsystem: Citric Acid Cycle